ecModel_batch (SysBioChalmers/EnzymeConstrained_humanModels): Sphingolipid metabolism (part 1 of 2)
Organism: Homo sapiens
285 reactions and 143 genes.

reaction | equation | compartment | EC | gene rule | PMID
HMR_8224 | acetyl-CoA + GD3 → 9-O-acetylated-GD3 + CoA | cytosol | - | SLC33A1 | -
HMR_8226 | acetyl-CoA + GD3 → 9-O-acetylated-GD3 + CoA | Golgi apparatus | - | SLC33A1 | -
HMR_8227 | acetyl-CoA + GT3 → 9-O-acetylated-GT3 + CoA | cytosol | - | SLC33A1 | -
(arm) | ceramide pool + PC-LD pool → pmet_HMR_0735 | Golgi apparatus | - | SGMS2 or SGMS1 | -
(No1) | pmet_HMR_0735 [Golgi apparatus] + 0.00017921 prot_Q8NHU3 [extracellular] → 1,2-diacylglycerol-LD-TAG pool [Golgi apparatus] + SM pool [Golgi apparatus] | several | - | SGMS2 | -
(No2) | pmet_HMR_0735 [Golgi apparatus] + 0.00017921 prot_Q86VZ5 [extracellular] → 1,2-diacylglycerol-LD-TAG pool [Golgi apparatus] + SM pool [Golgi apparatus] | several | - | SGMS1 | -
(No1) | H+ [cytosol] + palmitoyl-CoA [cytosol] + serine [cytosol] + 0.00024155 prot_O15269 [extracellular] + 0.00024155 prot_O15270 [extracellular] + 0.00024155 prot_Q9NUV7 [extracellular] → 3-dehydrosphinganine [cytosol] + CO2 [cytosol] + CoA [cytosol] | several | - | SPTLC1 and SPTLC2 and SPTLC3 | -
(No1) | 3-dehydrosphinganine [cytosol] + H+ [cytosol] + NADPH [cytosol] + 0.00025961 prot_Q06136 [extracellular] → NADP+ [cytosol] + sphinganine [cytosol] | several | - | KDSR | -
(arm) | ATP + sphinganine → pmet_HMR_0744 | cytosol | - | SPHK2 or DBP or SPHK1 | -
(No1) | pmet_HMR_0744 [cytosol] + 0.0065053 prot_Q9NRA0 [extracellular] → ADP [cytosol] + H+ [cytosol] + sphinganine-1-phosphate [cytosol] | several | - | SPHK2 | -
(arm) | H2O + sphinganine-1-phosphate → pmet_HMR_0746 | cytosol | - | PLPP1 or LPIN2 or LPIN3 or LPIN1 or PLPP2 or PLPP3 | -
(No1) | pmet_HMR_0746 [cytosol] + 7.8468e-07 prot_O14494 [extracellular] → Pi [cytosol] + sphinganine [cytosol] | several | - | PLPP1 | -
(arm) | acyl-CoA-LD-SM pool + sphinganine → pmet_HMR_0750 | cytosol | - | CERS4 or CERS5 or CERS2 or CERS3 or CERS6 or CERS1 | -
(No1) | pmet_HMR_0750 [cytosol] + 0.0046922 prot_Q9HA82 [extracellular] → CoA [cytosol] + dihydroceramide pool [cytosol] + H+ [cytosol] | several | - | CERS4 | -
(arm) | dihydroceramide pool + H+ + NADPH + O2 → pmet_HMR_0715 | cytosol | - | DEGS1 or DEGS2 | -
(No1) | pmet_HMR_0715 [cytosol] + 0.00079365 prot_O15121 [extracellular] → H2O [cytosol] + NADP+ [cytosol] + phytoceramide pool [cytosol] | several | - | DEGS1 | -
(arm) | H+ + H2O + phytoceramide pool → pmet_HMR_0716 | cytosol | - | ACER3 or ASAH1 or ACER1 or ACER2 or ASAH2 | -
(No1) | 1.6614e-07 prot_Q9NUN7 [extracellular] + pmet_HMR_0716 [cytosol] → fatty acid-LD-SM pool [cytosol] + phytosphingosine [cytosol] | several | - | ACER3 | -
(reversible) (arm) | fatty acid-LD-SM pool + sphinganine → pmet_HMR_0753_REV | cytosol | - | ACER3 or ASAH1 or ACER1 or ACER2 or ASAH2 | -
(reversible) (No1) | 1.6614e-07 prot_Q9NUN7 [extracellular] + pmet_HMR_0753_REV [cytosol] → dihydroceramide pool [cytosol] + H+ [cytosol] + H2O [cytosol] | several | - | ACER3 | -
(arm) | dihydroceramide pool + H+ + H2O → pmet_HMR_0753 | cytosol | - | ACER3 or ASAH1 or ACER1 or ACER2 or ASAH2 | -
(No1) | 1.6614e-07 prot_Q9NUN7 [extracellular] + pmet_HMR_0753 [cytosol] → fatty acid-LD-SM pool [cytosol] + sphinganine [cytosol] | several | - | ACER3 | -
(No2) | 3.0466e-05 prot_Q13510 [extracellular] + pmet_HMR_0753 [cytosol] → fatty acid-LD-SM pool [cytosol] + sphinganine [cytosol] | several | - | ASAH1 | -
(No3) | 3.0466e-05 prot_Q8TDN7 [extracellular] + pmet_HMR_0753 [cytosol] → fatty acid-LD-SM pool [cytosol] + sphinganine [cytosol] | several | - | ACER1 | -
(No4) | 3.0466e-05 prot_Q5QJU3 [extracellular] + pmet_HMR_0753 [cytosol] → fatty acid-LD-SM pool [cytosol] + sphinganine [cytosol] | several | - | ACER2 | -
(No5) | 3.0466e-05 prot_Q9NR71 [extracellular] + pmet_HMR_0753 [cytosol] → fatty acid-LD-SM pool [cytosol] + sphinganine [cytosol] | several | - | ASAH2 | -
(arm) | dihydroceramide pool + H+ + NADPH + O2 → pmet_HMR_0754 | cytosol | - | DEGS1 or DEGS2 | -
(No1) | 0.00079365 prot_O15121 [extracellular] + pmet_HMR_0754 [cytosol] → ceramide pool [cytosol] + 2 H2O [cytosol] + NADP+ [cytosol] | several | - | DEGS1 | -
(arm) | ceramide pool + PC-LD pool → pmet_HMR_0736 | cytosol | - | SGMS2 or SGMS1 | -
(No1) | 0.00017921 prot_Q8NHU3 [extracellular] + pmet_HMR_0736 [cytosol] → 1,2-diacylglycerol-LD-TAG pool [cytosol] + SM pool [cytosol] | several | - | SGMS2 | -
Sphingomyelin Deacylase | H2O + SM pool → sphingosylphosphorylcholine + R Total | cytosol | - | - | -
(arm) | H2O + sphingosylphosphorylcholine → pmet_HMR_8246 | cytosol | - | SMPD3 or SMPD2 or SMPD4 or SMPD1 or ENPP7 | -
(No1) | 6.193e-07 prot_Q9NY59 [extracellular] + pmet_HMR_8246 [cytosol] → H+ [cytosol] + phosphocholine [cytosol] + sphingosine [cytosol] | several | - | SMPD3 | -
(arm) | ATP + sphingosine → pmet_HMR_0773 | cytosol | - | SPHK2 or DBP or SPHK1 | -
(No1) | 0.0065053 prot_Q9NRA0 [extracellular] + pmet_HMR_0773 [cytosol] → ADP [cytosol] + H+ [cytosol] + sphingosine-1-phosphate [cytosol] | several | - | SPHK2 | -
(arm) | H2O + sphingosine-1-phosphate → pmet_HMR_0775 | cytosol | - | PLPP1 or LPIN2 or LPIN3 or LPIN1 or PLPP2 or PLPP3 | -
(No1) | 7.8468e-07 prot_O14494 [extracellular] + pmet_HMR_0775 [cytosol] → Pi [cytosol] + sphingosine [cytosol] | several | - | PLPP1 | -
(No2) | 7.8468e-07 prot_Q92539 [extracellular] + pmet_HMR_0775 [cytosol] → Pi [cytosol] + sphingosine [cytosol] | several | - | LPIN2 | -
(No3) | 7.8468e-07 prot_Q9BQK8 [extracellular] + pmet_HMR_0775 [cytosol] → Pi [cytosol] + sphingosine [cytosol] | several | - | LPIN3 | -
(No4) | 7.8468e-07 prot_Q14693 [extracellular] + pmet_HMR_0775 [cytosol] → Pi [cytosol] + sphingosine [cytosol] | several | - | LPIN1 | -
(No5) | 7.8468e-07 prot_O43688 [extracellular] + pmet_HMR_0775 [cytosol] → Pi [cytosol] + sphingosine [cytosol] | several | - | PLPP2 | -
(No6) | 7.8468e-07 prot_O14495 [extracellular] + pmet_HMR_0775 [cytosol] → Pi [cytosol] + sphingosine [cytosol] | several | - | PLPP3 | -
(No1) | sphingosine-1-phosphate [cytosol] + 4.6529e-06 prot_O95470 [extracellular] → ethanolamine-phosphate [cytosol] + hexadecenal [cytosol] | several | - | SGPL1 | -
(No1) | ethanolamine-phosphate [cytosol] + hexadecanal [cytosol] + 4.6529e-06 prot_O95470 [extracellular] → sphinganine-1-phosphate [cytosol] | several | - | SGPL1 | -
HMR_0781 | H+ + hexadecenal + NADPH → hexadecanal + NADP+ | cytosol | 1.3.1.27 | - | -
(No2) | 0.0065053 prot_Q10586 [extracellular] + pmet_HMR_0773 [cytosol] → ADP [cytosol] + H+ [cytosol] + sphingosine-1-phosphate [cytosol] | several | - | DBP | -
(No3) | 0.0065053 prot_Q9NYA1 [extracellular] + pmet_HMR_0773 [cytosol] → ADP [cytosol] + H+ [cytosol] + sphingosine-1-phosphate [cytosol] | several | - | SPHK1 | -
(No2) | 6.193e-07 prot_O60906 [extracellular] + pmet_HMR_8246 [cytosol] → H+ [cytosol] + phosphocholine [cytosol] + sphingosine [cytosol] | several | - | SMPD2 | -
(No3) | 6.193e-07 prot_Q9NXE4 [extracellular] + pmet_HMR_8246 [cytosol] → H+ [cytosol] + phosphocholine [cytosol] + sphingosine [cytosol] | several | - | SMPD4 | -
(No4) | 6.193e-07 prot_P17405 [extracellular] + pmet_HMR_8246 [cytosol] → H+ [cytosol] + phosphocholine [cytosol] + sphingosine [cytosol] | several | - | SMPD1 | -
(No5) | 6.193e-07 prot_Q6UWV6 [extracellular] + pmet_HMR_8246 [cytosol] → H+ [cytosol] + phosphocholine [cytosol] + sphingosine [cytosol] | several | - | ENPP7 | -
HMR_8245 | H+ + H2O + SM pool → fatty acid-LD-TG1 pool + sphingosylphosphorylcholine | cytosol | - | - | -
(arm) | H2O + SM pool → pmet_HMR_0795 | cytosol | - | SMPD3 or SMPD2 or SMPD4 or SMPD1 or ENPP7 | -
(No1) | pmet_HMR_0795 [cytosol] + 6.193e-07 prot_Q9NY59 [extracellular] → ceramide pool [cytosol] + H+ [cytosol] + phosphocholine [cytosol] | several | - | SMPD3 | -
(arm) | ceramide pool + CoA + H+ → pmet_HMR_0758 | cytosol | - | CERS4 or CERS5 or CERS2 or CERS3 or CERS6 or CERS1 | -
(No1) | 0.0046922 prot_Q9HA82 [extracellular] + pmet_HMR_0758 [cytosol] → acyl-CoA-LD-SM pool [cytosol] + sphingosine [cytosol] | several | - | CERS4 | -
(No2) | 0.0046922 prot_Q8N5B7 [extracellular] + pmet_HMR_0758 [cytosol] → acyl-CoA-LD-SM pool [cytosol] + sphingosine [cytosol] | several | - | CERS5 | -
(No3) | 0.0046922 prot_Q96G23 [extracellular] + pmet_HMR_0758 [cytosol] → acyl-CoA-LD-SM pool [cytosol] + sphingosine [cytosol] | several | - | CERS2 | -
(No4) | 0.0046922 prot_Q8IU89 [extracellular] + pmet_HMR_0758 [cytosol] → acyl-CoA-LD-SM pool [cytosol] + sphingosine [cytosol] | several | - | CERS3 | -
(No5) | 0.0046922 prot_Q6ZMG9 [extracellular] + pmet_HMR_0758 [cytosol] → acyl-CoA-LD-SM pool [cytosol] + sphingosine [cytosol] | several | - | CERS6 | -
(No6) | 0.0046922 prot_P27544 [extracellular] + pmet_HMR_0758 [cytosol] → acyl-CoA-LD-SM pool [cytosol] + sphingosine [cytosol] | several | - | CERS1 | -
(No1) | ATP [cytosol] + ceramide pool [cytosol] + 0.00029219 prot_Q8TCT0 [extracellular] → ADP [cytosol] + ceramide-1P pool [cytosol] + H+ [cytosol] | several | - | CERK | -
(arm) | ceramide-1P pool + H2O → pmet_HMR_0767 | cytosol | - | PLPP1 or LPIN2 or PLPPR2 or PLPPR4 or PLPPR3 or LPIN3 or LPIN1 or PLPP2 or PLPP5 or PLPP3 or PLPP4 or ENSG00000282283 | -
(No1) | 7.8468e-07 prot_O14494 [extracellular] + pmet_HMR_0767 [cytosol] → ceramide pool [cytosol] + Pi [cytosol] | several | - | PLPP1 | -
(No1) | ceramide pool [cytosol] + UDP-glucose [cytosol] + 0.10322 prot_Q16739 [extracellular] → glucosylceramide pool [cytosol] + H+ [cytosol] + UDP [cytosol] | several | - | UGCG | -
(arm) | glucosylceramide pool + H2O → pmet_HMR_0762 | cytosol | - | GBA2 or GBA1 or GBA3 or ENSG00000262446 | -
(No1) | pmet_HMR_0762 [cytosol] + 7.9365e-06 prot_Q9HCG7 [extracellular] → ceramide pool [cytosol] + glucose [cytosol] | several | - | GBA2 | -
(No2) | pmet_HMR_0762 [cytosol] + 7.9365e-06 prot_P04062 [extracellular] → ceramide pool [cytosol] + glucose [cytosol] | several | - | GBA1 | -
(No2) | 7.8468e-07 prot_Q92539 [extracellular] + pmet_HMR_0767 [cytosol] → ceramide pool [cytosol] + Pi [cytosol] | several | - | LPIN2 | -
(No3) | pmet_HMR_0767 [cytosol] + 7.8468e-07 prot_Q96GM1 [extracellular] → ceramide pool [cytosol] + Pi [cytosol] | several | - | PLPPR2 | -
(No4) | pmet_HMR_0767 [cytosol] + 7.8468e-07 prot_Q7Z2D5 [extracellular] → ceramide pool [cytosol] + Pi [cytosol] | several | - | PLPPR4 | -
(No5) | pmet_HMR_0767 [cytosol] + 7.8468e-07 prot_Q6T4P5 [extracellular] → ceramide pool [cytosol] + Pi [cytosol] | several | - | PLPPR3 | -
(No6) | 7.8468e-07 prot_Q9BQK8 [extracellular] + pmet_HMR_0767 [cytosol] → ceramide pool [cytosol] + Pi [cytosol] | several | - | LPIN3 | -
(No7) | 7.8468e-07 prot_Q14693 [extracellular] + pmet_HMR_0767 [cytosol] → ceramide pool [cytosol] + Pi [cytosol] | several | - | LPIN1 | -
(No8) | 7.8468e-07 prot_O43688 [extracellular] + pmet_HMR_0767 [cytosol] → ceramide pool [cytosol] + Pi [cytosol] | several | - | PLPP2 | -
(No9) | pmet_HMR_0767 [cytosol] + 7.8468e-07 prot_Q8NEB5 [extracellular] → ceramide pool [cytosol] + Pi [cytosol] | several | - | PLPP5 | -
(No10) | 7.8468e-07 prot_O14495 [extracellular] + pmet_HMR_0767 [cytosol] → ceramide pool [cytosol] + Pi [cytosol] | several | - | PLPP3 | -
(No11) | pmet_HMR_0767 [cytosol] + 7.8468e-07 prot_Q5VZY2 [extracellular] → ceramide pool [cytosol] + Pi [cytosol] | several | - | PLPP4 | -
(No2) | pmet_HMR_0795 [cytosol] + 6.193e-07 prot_O60906 [extracellular] → ceramide pool [cytosol] + H+ [cytosol] + phosphocholine [cytosol] | several | - | SMPD2 | -
(No3) | pmet_HMR_0795 [cytosol] + 6.193e-07 prot_Q9NXE4 [extracellular] → ceramide pool [cytosol] + H+ [cytosol] + phosphocholine [cytosol] | several | - | SMPD4 | -
(No4) | pmet_HMR_0795 [cytosol] + 6.193e-07 prot_P17405 [extracellular] → ceramide pool [cytosol] + H+ [cytosol] + phosphocholine [cytosol] | several | - | SMPD1 | -
(No5) | pmet_HMR_0795 [cytosol] + 6.193e-07 prot_Q6UWV6 [extracellular] → ceramide pool [cytosol] + H+ [cytosol] + phosphocholine [cytosol] | several | - | ENPP7 | -
(No2) | 0.00017921 prot_Q86VZ5 [extracellular] + pmet_HMR_0736 [cytosol] → 1,2-diacylglycerol-LD-TAG pool [cytosol] + SM pool [cytosol] | several | - | SGMS1 | -
(No2) | 9.6106e-06 prot_Q6QHC5 [extracellular] + pmet_HMR_0754 [cytosol] → ceramide pool [cytosol] + 2 H2O [cytosol] + NADP+ [cytosol] | several | - | DEGS2 | -
(arm) | dihydroceramide pool + NADP+ → pmet_HMR_8219 | cytosol | - | DEGS1 or DEGS2 | -
(No1) | 0.00079365 prot_O15121 [extracellular] + pmet_HMR_8219 [cytosol] → ceramide pool [cytosol] + H+ [cytosol] + NADPH [cytosol] | several | - | DEGS1 | -
(No2) | 9.6106e-06 prot_Q6QHC5 [extracellular] + pmet_HMR_8219 [cytosol] → ceramide pool [cytosol] + H+ [cytosol] + NADPH [cytosol] | several | - | DEGS2 | -
(arm) | dihydroceramide pool + FAD → pmet_HMR_8220 | cytosol | - | DEGS1 or DEGS2 | -
(No1) | 0.00079365 prot_O15121 [extracellular] + pmet_HMR_8220 [cytosol] → ceramide pool [cytosol] + FADH2 [cytosol] | several | - | DEGS1 | -
(No2) | 9.6106e-06 prot_Q6QHC5 [extracellular] + pmet_HMR_8220 [cytosol] → ceramide pool [cytosol] + FADH2 [cytosol] | several | - | DEGS2 | -
(reversible) (No2) | 3.0466e-05 prot_Q13510 [extracellular] + pmet_HMR_0753_REV [cytosol] → dihydroceramide pool [cytosol] + H+ [cytosol] + H2O [cytosol] | several | - | ASAH1 | -
(reversible) (No3) | 3.0466e-05 prot_Q8TDN7 [extracellular] + pmet_HMR_0753_REV [cytosol] → dihydroceramide pool [cytosol] + H+ [cytosol] + H2O [cytosol] | several | - | ACER1 | -
(reversible) (No4) | 3.0466e-05 prot_Q5QJU3 [extracellular] + pmet_HMR_0753_REV [cytosol] → dihydroceramide pool [cytosol] + H+ [cytosol] + H2O [cytosol] | several | - | ACER2 | -
(reversible) (No5) | 3.0466e-05 prot_Q9NR71 [extracellular] + pmet_HMR_0753_REV [cytosol] → dihydroceramide pool [cytosol] + H+ [cytosol] + H2O [cytosol] | several | - | ASAH2 | -
(No2) | pmet_HMR_0716 [cytosol] + 3.0466e-05 prot_Q13510 [extracellular] → fatty acid-LD-SM pool [cytosol] + phytosphingosine [cytosol] | several | - | ASAH1 | -
(No3) | pmet_HMR_0716 [cytosol] + 3.0466e-05 prot_Q8TDN7 [extracellular] → fatty acid-LD-SM pool [cytosol] + phytosphingosine [cytosol] | several | - | ACER1 | -
(No4) | pmet_HMR_0716 [cytosol] + 3.0466e-05 prot_Q5QJU3 [extracellular] → fatty acid-LD-SM pool [cytosol] + phytosphingosine [cytosol] | several | - | ACER2 | -
(No5) | pmet_HMR_0716 [cytosol] + 3.0466e-05 prot_Q9NR71 [extracellular] → fatty acid-LD-SM pool [cytosol] + phytosphingosine [cytosol] | several | - | ASAH2 | -
(No2) | pmet_HMR_0715 [cytosol] + 9.6106e-06 prot_Q6QHC5 [extracellular] → H2O [cytosol] + NADP+ [cytosol] + phytoceramide pool [cytosol] | several | - | DEGS2 | -
(No2) | pmet_HMR_0750 [cytosol] + 0.0046922 prot_Q8N5B7 [extracellular] → CoA [cytosol] + dihydroceramide pool [cytosol] + H+ [cytosol] | several | - | CERS5 | -
(No3) | pmet_HMR_0750 [cytosol] + 0.0046922 prot_Q96G23 [extracellular] → CoA [cytosol] + dihydroceramide pool [cytosol] + H+ [cytosol] | several | - | CERS2 | -
(No4) | pmet_HMR_0750 [cytosol] + 0.0046922 prot_Q8IU89 [extracellular] → CoA [cytosol] + dihydroceramide pool [cytosol] + H+ [cytosol] | several | - | CERS3 | -
(No5) | pmet_HMR_0750 [cytosol] + 0.0046922 prot_Q6ZMG9 [extracellular] → CoA [cytosol] + dihydroceramide pool [cytosol] + H+ [cytosol] | several | - | CERS6 | -
(No6) | pmet_HMR_0750 [cytosol] + 0.0046922 prot_P27544 [extracellular] → CoA [cytosol] + dihydroceramide pool [cytosol] + H+ [cytosol] | several | - | CERS1 | -
(No2) | pmet_HMR_0746 [cytosol] + 7.8468e-07 prot_Q92539 [extracellular] → Pi [cytosol] + sphinganine [cytosol] | several | - | LPIN2 | -
(No3) | pmet_HMR_0746 [cytosol] + 7.8468e-07 prot_Q9BQK8 [extracellular] → Pi [cytosol] + sphinganine [cytosol] | several | - | LPIN3 | -
(No4) | pmet_HMR_0746 [cytosol] + 7.8468e-07 prot_Q14693 [extracellular] → Pi [cytosol] + sphinganine [cytosol] | several | - | LPIN1 | -
(No5) | pmet_HMR_0746 [cytosol] + 7.8468e-07 prot_O43688 [extracellular] → Pi [cytosol] + sphinganine [cytosol] | several | - | PLPP2 | -
(No6) | pmet_HMR_0746 [cytosol] + 7.8468e-07 prot_O14495 [extracellular] → Pi [cytosol] + sphinganine [cytosol] | several | - | PLPP3 | -
(No2) | pmet_HMR_0744 [cytosol] + 0.0065053 prot_Q10586 [extracellular] → ADP [cytosol] + H+ [cytosol] + sphinganine-1-phosphate [cytosol] | several | - | DBP | -
(No3) | pmet_HMR_0744 [cytosol] + 0.0065053 prot_Q9NYA1 [extracellular] → ADP [cytosol] + H+ [cytosol] + sphinganine-1-phosphate [cytosol] | several | - | SPHK1 | -
(arm) | H2O + sphingosine-1-phosphate → pmet_HMR_0783 | extracellular | - | PLPP1 or PLPP2 or PLPP3 | -
(No1) | 7.8468e-07 prot_O14494 + pmet_HMR_0783 → Pi + sphingosine | extracellular | - | PLPP1 | -
(No2) | 7.8468e-07 prot_O43688 + pmet_HMR_0783 → Pi + sphingosine | extracellular | - | PLPP2 | -
(No3) | 7.8468e-07 prot_O14495 + pmet_HMR_0783 → Pi + sphingosine | extracellular | - | PLPP3 | -
(No1) | glucosylceramide pool [Golgi apparatus] + UDP-galactose [Golgi apparatus] + 0.0015694 prot_Q9Y2A9 [extracellular] → H+ [Golgi apparatus] + LacCer pool [Golgi apparatus] + UDP [Golgi apparatus] | several | - | B3GNT3 | -
(No1) | LacCer pool [Golgi apparatus] + UDP-galactose [Golgi apparatus] + 4444.44 prot_Q9NPC4 [extracellular] → globotriaosylceramide [Golgi apparatus] + H+ [Golgi apparatus] + UDP [Golgi apparatus] | several | - | A4GALT | -
(No1) | globotriaosylceramide [Golgi apparatus] + UDP-N-acetyl-D-galactosamine [Golgi apparatus] + 0.24582 prot_O75752 [extracellular] → globoside [Golgi apparatus] + H+ [Golgi apparatus] + UDP [Golgi apparatus] | several | - | B3GALNT1 | -
(No1) | globoside [Golgi apparatus] + UDP-galactose [Golgi apparatus] + 5.4616e-08 prot_Q9Y2C3 [extracellular] → galactosylgloboside [Golgi apparatus] + H+ [Golgi apparatus] + UDP [Golgi apparatus] | several | - | B3GALT5 | -
(No1) | galactosylgloboside [Golgi apparatus] + UDP-N-acetylglucosamine [Golgi apparatus] + 0.0015694 prot_Q9Y2A9 [extracellular] → glcnac-gal-globoside [Golgi apparatus] + H+ [Golgi apparatus] + UDP [Golgi apparatus] | several | - | B3GNT3 | -
(No1) | glcnac-gal-globoside [Golgi apparatus] + UDP-galactose [Golgi apparatus] + 0.0015694 prot_Q9Y2A9 [extracellular] → gal-glcnac-gal-globoside [Golgi apparatus] + H+ [Golgi apparatus] + UDP [Golgi apparatus] | several | - | B3GNT3 | -
(arm) | CMP-N-acetylneuraminate + galactosylgloboside → pmet_HMR_8155 | Golgi apparatus | - | ST3GAL1 or ST3GAL4 or ST3GAL2 | -
(No1) | 8.6806e-06 prot_Q11201 [extracellular] + pmet_HMR_8155 [Golgi apparatus] → CMP [Golgi apparatus] + H+ [Golgi apparatus] + sialyl-galactosylgloboside [Golgi apparatus] | several | - | ST3GAL1 | -
(No1) | CMP-N-acetylneuraminate [Golgi apparatus] + sialyl-galactosylgloboside [Golgi apparatus] + 0.00047081 prot_Q9UJ37 [extracellular] → CMP [Golgi apparatus] + H+ [Golgi apparatus] + sialyl(1,3)-sialyl(2,6)-galactosylgloboside [Golgi apparatus] | several | - | ST6GALNAC2 | -
(No1) | CMP-N-acetylneuraminate [Golgi apparatus] + sialyl-galactosylgloboside [Golgi apparatus] + 0.00047081 prot_Q9UJ37 [extracellular] → CMP [Golgi apparatus] + H+ [Golgi apparatus] + sialyl(2,3)-sialyl(2,6)-galactosylgloboside [Golgi apparatus] | several | - | ST6GALNAC2 | -
(No2) | 0.00047081 prot_Q11206 [extracellular] + pmet_HMR_8155 [Golgi apparatus] → CMP [Golgi apparatus] + H+ [Golgi apparatus] + sialyl-galactosylgloboside [Golgi apparatus] | several | - | ST3GAL4 | -
(No3) | 8.6806e-06 prot_Q16842 [extracellular] + pmet_HMR_8155 [Golgi apparatus] → CMP [Golgi apparatus] + H+ [Golgi apparatus] + sialyl-galactosylgloboside [Golgi apparatus] | several | - | ST3GAL2 | -
(arm) | galactosylgloboside + GDP-L-fucose → pmet_HMR_8221 | Golgi apparatus | - | FUT1 or FUT2 | -
(No1) | pmet_HMR_8221 [Golgi apparatus] + 2.6558e-08 prot_P19526 [extracellular] → fucosyl-galactosylgloboside [Golgi apparatus] + GDP [Golgi apparatus] + H+ [Golgi apparatus] | several | - | FUT1 | -
(No2) | pmet_HMR_8221 [Golgi apparatus] + 0.039683 prot_Q10981 [extracellular] → fucosyl-galactosylgloboside [Golgi apparatus] + GDP [Golgi apparatus] + H+ [Golgi apparatus] | several | - | FUT2 | -
(No1) | globoside [Golgi apparatus] + N-acetylgalactosamine [Golgi apparatus] + 0.0015694 prot_Q9Y2A9 [extracellular] → beta-GalNAc-globoside [Golgi apparatus] + H2O [Golgi apparatus] | several | - | B3GNT3 | -
(No1) | globoside [Golgi apparatus] + UDP-N-acetyl-D-galactosamine [Golgi apparatus] + 8.0051e-05 prot_Q8N5D6 [extracellular] → alpha-GalNAc-globoside [Golgi apparatus] + H+ [Golgi apparatus] + UDP [Golgi apparatus] | several | - | GBGT1 | -
(No1) | globotriaosylceramide [Golgi apparatus] + UDP-galactose [Golgi apparatus] + 0.0015694 prot_Q9Y2A9 [extracellular] → galthcrm heparan sulfate [Golgi apparatus] + H+ [Golgi apparatus] + UDP [Golgi apparatus] | several | - | B3GNT3 | -
(No1) | galthcrm heparan sulfate [Golgi apparatus] + UDP-galactose [Golgi apparatus] + 0.0015694 prot_Q9Y2A9 [extracellular] → galgalthcrm heparan sulfate [Golgi apparatus] + H+ [Golgi apparatus] + UDP [Golgi apparatus] | several | - | B3GNT3 | -
(No1) | galgalthcrm heparan sulfate [Golgi apparatus] + UDP-galactose [Golgi apparatus] + 0.0015694 prot_Q9Y2A9 [extracellular] → galgalgalthcrm heparan sulfate [Golgi apparatus] + H+ [Golgi apparatus] + UDP [Golgi apparatus] | several | - | B3GNT3 | -
(No1) | LacCer pool [Golgi apparatus] + UDP-N-acetyl-D-galactosamine [Golgi apparatus] + 3.0418e-08 prot_Q00973 [extracellular] → GA2 [Golgi apparatus] + H+ [Golgi apparatus] + UDP [Golgi apparatus] | several | - | B4GALNT1 | -
(No1) | GA2 [Golgi apparatus] + UDP-galactose [Golgi apparatus] + 5.4616e-08 prot_O96024 [extracellular] → GA1 [Golgi apparatus] + H+ [Golgi apparatus] + UDP [Golgi apparatus] | several | - | ENSG00000206285 | -
(arm) | CMP-N-acetylneuraminate + GA1 → pmet_HMR_8167 | Golgi apparatus | - | ST3GAL1 or ST3GAL4 or ST3GAL2 | -
(No1) | 8.6806e-06 prot_Q11201 [extracellular] + pmet_HMR_8167 [Golgi apparatus] → CMP [Golgi apparatus] + GM1b [Golgi apparatus] + H+ [Golgi apparatus] | several | - | ST3GAL1 | -
(arm) | CMP-N-acetylneuraminate + GM1b → pmet_HMR_8168 | Golgi apparatus | - | ST6GALNAC5 or ST6GALNAC4 or ST6GALNAC6 or ST6GALNAC3 | -
(No1) | pmet_HMR_8168 [Golgi apparatus] + 0.00047081 prot_Q9BVH7 [extracellular] → CMP [Golgi apparatus] + GD1alpha [Golgi apparatus] + H+ [Golgi apparatus] | several | - | ST6GALNAC5 | -
(No1) | CMP-N-acetylneuraminate [Golgi apparatus] + GD1alpha [Golgi apparatus] + 0.00047081 prot_Q9UJ37 [extracellular] → CMP [Golgi apparatus] + GT1aalpha [Golgi apparatus] + H+ [Golgi apparatus] | several | - | ST6GALNAC2 | -
(No1) | CMP-N-acetylneuraminate [Golgi apparatus] + GT1aalpha [Golgi apparatus] + 0.00047081 prot_Q9UJ37 [extracellular] → CMP [Golgi apparatus] + GQ1balpha [Golgi apparatus] + H+ [Golgi apparatus] | several | - | ST6GALNAC2 | -
(No2) | pmet_HMR_8168 [Golgi apparatus] + 0.00047081 prot_Q9H4F1 [extracellular] → CMP [Golgi apparatus] + GD1alpha [Golgi apparatus] + H+ [Golgi apparatus] | several | - | ST6GALNAC4 | -
(No3) | pmet_HMR_8168 [Golgi apparatus] + 0.00047081 prot_Q969X2 [extracellular] → CMP [Golgi apparatus] + GD1alpha [Golgi apparatus] + H+ [Golgi apparatus] | several | - | ST6GALNAC6 | -
(No4) | pmet_HMR_8168 [Golgi apparatus] + 0.00047081 prot_Q8NDV1 [extracellular] → CMP [Golgi apparatus] + GD1alpha [Golgi apparatus] + H+ [Golgi apparatus] | several | - | ST6GALNAC3 | -
(No2) | 0.00047081 prot_Q11206 [extracellular] + pmet_HMR_8167 [Golgi apparatus] → CMP [Golgi apparatus] + GM1b [Golgi apparatus] + H+ [Golgi apparatus] | several | - | ST3GAL4 | -
(No3) | 8.6806e-06 prot_Q16842 [extracellular] + pmet_HMR_8167 [Golgi apparatus] → CMP [Golgi apparatus] + GM1b [Golgi apparatus] + H+ [Golgi apparatus] | several | - | ST3GAL2 | -
(No1) | CMP-N-acetylneuraminate [Golgi apparatus] + GA2 [Golgi apparatus] + 0.00047081 prot_Q9UJ37 [extracellular] → CMP [Golgi apparatus] + GM2alpha [Golgi apparatus] + H+ [Golgi apparatus] | several | - | ST6GALNAC2 | -
(No1) | GM2alpha [Golgi apparatus] + UDP-galactose [Golgi apparatus] + 0.0015694 prot_Q9Y2A9 [extracellular] → GM1alpha [Golgi apparatus] + H+ [Golgi apparatus] + UDP [Golgi apparatus] | several | - | B3GNT3 | -
(No1) | CMP-N-acetylneuraminate [Golgi apparatus] + GM1alpha [Golgi apparatus] + 0.00047081 prot_Q9UJ37 [extracellular] → CMP [Golgi apparatus] + GD1beta [Golgi apparatus] + H+ [Golgi apparatus] | several | - | ST6GALNAC2 | -
(No1) | CMP-N-acetylneuraminate [Golgi apparatus] + LacCer pool [Golgi apparatus] + 0.45929 prot_Q9UNP4 [extracellular] → CMP [Golgi apparatus] + GM3 [Golgi apparatus] + H+ [Golgi apparatus] | several | - | ST3GAL5 | -
(No1) | GM3 [Golgi apparatus] + UDP-N-acetyl-D-galactosamine [Golgi apparatus] + 3.0418e-08 prot_Q00973 [extracellular] → GM2 [Golgi apparatus] + UDP [Golgi apparatus] | several | - | B4GALNT1 | -
(No1) | GM2 [Golgi apparatus] + UDP-galactose [Golgi apparatus] + 5.4616e-08 prot_O96024 [extracellular] → GM1 [Golgi apparatus] + UDP [Golgi apparatus] | several | - | ENSG00000206285 | -
(arm) | CMP-N-acetylneuraminate + GM1 → pmet_HMR_8188 | Golgi apparatus | - | ST3GAL1 or ST3GAL4 or ST3GAL2 | -
(No1) | 8.6806e-06 prot_Q11201 [extracellular] + pmet_HMR_8188 [Golgi apparatus] → CMP [Golgi apparatus] + GD1a [Golgi apparatus] | several | - | ST3GAL1 | -
(No1) | CMP-N-acetylneuraminate [Golgi apparatus] + GD1a [Golgi apparatus] + 0.00047081 prot_Q969X2 [extracellular] → CMP [Golgi apparatus] + GT1aalpha [Golgi apparatus] + H+ [Golgi apparatus] | several | - | ST6GALNAC6 | -
(No2) | 0.00047081 prot_Q11206 [extracellular] + pmet_HMR_8188 [Golgi apparatus] → CMP [Golgi apparatus] + GD1a [Golgi apparatus] | several | - | ST3GAL4 | -
(No3) | 8.6806e-06 prot_Q16842 [extracellular] + pmet_HMR_8188 [Golgi apparatus] → CMP [Golgi apparatus] + GD1a [Golgi apparatus] | several | - | ST3GAL2 | -
(No1) | CMP-N-acetylneuraminate [Golgi apparatus] + GD3 [Golgi apparatus] + 0.00047081 prot_O15466 [extracellular] → CMP [Golgi apparatus] + GT3 [Golgi apparatus] + H+ [Golgi apparatus] | several | - | ST8SIA5 | -
HMR_8228 | acetyl-CoA + GT3 → 9-O-acetylated-GT3 + CoA | Golgi apparatus | - | SLC33A1 | -
(No1) | GT3 [Golgi apparatus] + UDP-N-acetyl-D-galactosamine [Golgi apparatus] + 3.0418e-08 prot_Q00973 [extracellular] → GT2 [Golgi apparatus] + H+ [Golgi apparatus] + UDP [Golgi apparatus] | several | - | B4GALNT1 | -
(No1) | GT2 [Golgi apparatus] + UDP-galactose [Golgi apparatus] + 5.4616e-08 prot_O96024 [extracellular] → GT1c [Golgi apparatus] + H+ [Golgi apparatus] + UDP [Golgi apparatus] | several | - | ENSG00000206285 | -